# Novobiocin biosynthesis - Streptomyces sp. PBH53
KEGG pathway stpb00401
Organism: Streptomyces sp. PBH53 (Prokaryotes > Bacteria > Actinomycetota > Streptomyces)
Projected from a reference pathway through KEGG orthologs, so not all of it need apply to this organism.
Class: Metabolism > Biosynthesis of other secondary metabolites

Reactions:
  L-Tyrosine <=> 3-(4-Hydroxyphenyl)pyruvate. L-Tyrosine + 2-Oxoglutarate <=> 3-(4-Hydroxyphenyl)pyruvate + L-Glutamate (R00734, EC 2.6.1.1, 2.6.1.9). Catalysed by aspartate aminotransferase: QR97_06130, QR97_19380; histidinol-phosphate aminotransferase: QR97_03995, QR97_26430, QR97_36925.
  Chlorobiocic acid + dTDP-5-dimethyl-L-lyxose => Novclobiocin 105. Chlorobiocic acid + dTDP-5-dimethyl-L-lyxose <=> Novclobiocin 105 + dTDP (R06773). Catalysed by L-demethylnoviosyl transferase: QR97_38705.
  Novobiocic acid + dTDP-5-dimethyl-L-lyxose => Demethyldecarbamoylnovobiocin. Novobiocic acid + dTDP-5-dimethyl-L-lyxose <=> Demethyldecarbamoylnovobiocin + dTDP (R06770, EC 2.4.1.302). Catalysed by L-demethylnoviosyl transferase: QR97_38705.
  Prephenate => 3-(4-Hydroxyphenyl)pyruvate. Prephenate + NAD+ <=> 3-(4-Hydroxyphenyl)pyruvate + CO2 + NADH + H+ (R01728, EC 1.3.1.12). Catalysed by prephenate dehydrogenase: QR97_10605.
  L-Tyrosyl-[pcp] => beta-Hydroxy-L-tyrosyl-[pcp]. L-Tyrosyl-[pcp] + Oxygen <=> beta-Hydroxy-L-tyrosyl-[pcp] + H2O (R06752). Catalysed by novobiocin biosynthesis protein NovI: QR97_26085, QR97_26120.
  Coumermic acid + dTDP-5-dimethyl-L-lyxose => Coumermycin D. Coumermic acid + 2 dTDP-5-dimethyl-L-lyxose + 2 S-Adenosyl-L-methionine <=> Coumermycin D + 2 dTDP + 2 S-Adenosyl-L-homocysteine (R06767). Catalysed by L-demethylnoviosyl transferase: QR97_38705.
